One subsystem of AGORA2 Helicobacter pylori CPY1662, a genome-scale metabolic model of Helicobacter pylori CPY1662, version 2.01: 8 reactions and 8 genes.
Reactions are grouped by the subsystem they have in other AGORA2 strains.

1. Ferrochelatase, Cytosol
   Fe2+ + Protoporphyrin → 2 H+ + Protoheme  (cytoplasm)
   Genes: HPCPY1662_RS07605

2. glutamate-1-semialdehyde aminotransferase, EC 5.4.3.8
   L-Glutamate 1-semialdehyde ⇌ 5-Amino-4-oxopentanoate  (cytoplasm)
   Genes: HPCPY1662_RS04840

3. Porphobilinogen Synthase, EC 4.2.1.24
   2 5-Amino-4-oxopentanoate → 2 H2O + H+ + Porphobilinogen  (cytoplasm)
   Genes: HPCPY1662_RS05600

4. Hydroxymethylbilane Synthase, EC 2.5.1.61, 4.3.1.8
   H2O + 4 Porphobilinogen → Hydroxymethylbilane + 4 Ammonium  (cytoplasm)
   Genes: HPCPY1662_RS05190

5. Uroporphyrinogen-Iii Synthase, EC 4.2.1.75
   Hydroxymethylbilane → H2O + Uroporphyrinogen III  (cytoplasm)
   Genes: HPCPY1662_RS08365 or WP_001920057.1

6. Uroporphyrinogen Decarboxylase (Uroporphyrinogen Iii), EC 4.1.1.37
   4 H+ + Uroporphyrinogen III → 4 CO2 + Coproporphyrinogen III  (cytoplasm)
   Genes: HPCPY1662_RS06760

7. Coproporphyrinogen Oxidase (O2 Required), EC 1.3.3.3
   Coproporphyrinogen III + 2 H+ + O2 → 2 CO2 + 2 H2O + Protoporphyrinogen IX  (cytoplasm)
   Genes: HPCPY1662_RS08375

8. uroporphyrinogen decarboxylase (uroporphyrinogen I), EC 4.1.1.37
   UroporphyrinogenI + 4 H+ → 4 CO2 + Coproporphyrinogen I  (cytoplasm)
   Genes: HPCPY1662_RS06760

Genes: HPCPY1662_RS08375, HPCPY1662_RS07605, HPCPY1662_RS04840, HPCPY1662_RS05190, HPCPY1662_RS05600, HPCPY1662_RS08365, WP_001920057.1, HPCPY1662_RS06760

Subsystem: Heme synthesis